One subsystem of AGORA 1.03 Dorea formicigenerans ATCC 27755, a genome-scale metabolic model of Dorea formicigenerans ATCC 27755: 175 reactions and 21 genes (part 1 of 2).

reaction | equation | compartment | EC | gene rule | PMID
14-methyl-hexa-decanoyl-ACP[acyl-carrier-protein] transferase | 14-methyl-hexa-decanoyl-ACP + Coenzyme A ⇌ acyl carrier protein + fa12coa,Anteiso-C17:0 CoA Anteisoheptadecanoyl-CoA | cytosol | - | g.1356.peg.893 | -
2-methylbutanoyl-CoA[acyl-carrier-protein] transferase | 2-methylbutanoyl-CoA(4-) + acyl carrier protein ⇌ 2-methylbutanoyl-ACP,2-methylbutyryl-ACP + Coenzyme A | cytosol | - | g.1356.peg.893 | -
12-methyl-tetra-decanoyl-ACP[acyl-carrier-protein] transferase | 12-methyl-tetra-decanoyl-ACP + Coenzyme A ⇌ acyl carrier protein + fa4coa,Anteiso-C15:0 CoA Anteisopentadecanoyl-CoA | cytosol | - | g.1356.peg.893 | -
2-methylpropionyl-CoA[acyl-carrier-protein] transferase | acyl carrier protein + isobutyryl-CoA(4-) ⇌ 2-methylpropionyl-ACP,isobutyryl-ACP + Coenzyme A | cytosol | - | g.1356.peg.893 | -
14-methyl-pentadecanoyl-ACP[acyl-carrier-protein] transferase | 14-methyl-pentadecanoyl-ACP + Coenzyme A ⇌ acyl carrier protein + fa6coa,Iso-C16:0 CoA Isohexadecanoyl-CoA | cytosol | - | g.1356.peg.893 | -
15-methyl-hexa-decanoyl-ACP[acyl-carrier-protein] transferase | 15-methyl-hexa-decanoyl-ACP + Coenzyme A ⇌ acyl carrier protein + fa11coa, Iso-C17:0 CoA Isoheptadecanoyl-CoA | cytosol | - | g.1356.peg.893 | -
13-methyl-tetra-decanoyl-ACP[acyl-carrier-protein] transferase | 13-methyl-tetra-decanoyl-ACP + Coenzyme A ⇌ acyl carrier protein + fa3coa,Iso-C15:0 CoA Isopentadecanoyl-CoA | cytosol | - | g.1356.peg.893 | -
12-methyl-tridecanoyl-ACP[acyl-carrier-protein] transferase | 12-methyl-tridecanoyl-ACP + Coenzyme A ⇌ acyl carrier protein + fa1coa,Iso-C14:0 CoA Isotetradecanoyl-CoA | cytosol | - | g.1356.peg.893 | -
3-methylbutanoyl-CoA[acyl-carrier-protein] transferase | acyl carrier protein + Isovaleryl-CoA ⇌ 3-methylbutanoyl-ACP,isovaleryl-ACP + Coenzyme A | cytosol | - | g.1356.peg.893 | -
hexadecanoyl-ACP[acyl-carrier-protein] transferase | Coenzyme A + Palmitoyl-ACP (n-C16:0ACP) ⇌ acyl carrier protein + Palmitoyl-CoA (n-C16:0CoA) | cytosol | - | g.1356.peg.893 | -
stearyl-ACP[acyl-carrier-protein] transferase | Coenzyme A + Octadecanoyl-ACP (n-C18:0ACP) ⇌ acyl carrier protein + Stearoyl-CoA (n-C18:0CoA) | cytosol | - | g.1356.peg.893 | -
tetradecanoyl-ACP[acyl-carrier-protein] transferase | Coenzyme A + Myristoyl-ACP (n-C14:0ACP) ⇌ acyl carrier protein + Tetradecanoyl-CoA (n-C14:0CoA) | cytosol | - | g.1356.peg.893 | -
myristoyl-1-acylglycerol-3-phosphate O-acyltransferase | 1-tetradecanoyl-sn-glycerol 3-phosphate + Tetradecanoyl-CoA (n-C14:0CoA) → Coenzyme A + 1,2-ditetradecanoyl-sn-glycerol 3-phosphate | cytosol | - | g.1356.peg.10 or g.1356.peg.1081 | -
CDP-diacylglycerol synthetase (n-C14:0) | CTP + proton + 1,2-ditetradecanoyl-sn-glycerol 3-phosphate → CDP-1,2-ditetradecanoylglycerol + Diphosphate | cytosol | 2.7.7.41 | g.1356.peg.2249 | -
Phosphatidylglycerol synthase (n-C14:0) | CDP-1,2-ditetradecanoylglycerol + Glycerol 3-phosphate → CMP + proton + Phosphatidylglycerophosphate (ditetradecanoyl, n-C14:0) | cytosol | - | g.1356.peg.2538 or g.1356.peg.1274 | -
Phosphatidylserine syntase (n-C14:0) | CDP-1,2-ditetradecanoylglycerol + L-serine → CMP + proton + phosphatidylserine (ditetradecanoyl, n-C14:0) | cytosol | - | g.1356.peg.1503 | -
Phosphatidylserine decarboxylase (n-C14:0) | proton + phosphatidylserine (ditetradecanoyl, n-C14:0) → carbon dioxide + phosphatidylethanolamine (ditetradecanoyl, n-C14:0) | cytosol | - | g.1356.peg.1423 | -
stearoyl-1-acylglycerol-3-phosphate O-acyltransferase | 1-octadecanoyl-sn-glycerol 3-phosphate + Stearoyl-CoA (n-C18:0CoA) → Coenzyme A + 1,2-dioctadecanoyl-sn-glycerol 3-phosphate | cytosol | - | g.1356.peg.10 or g.1356.peg.1081 | -
CDP-diacylglycerol synthetase (n-C18:0) | CTP + proton + 1,2-dioctadecanoyl-sn-glycerol 3-phosphate → CDP-1,2-dioctadecanoylglycerol + Diphosphate | cytosol | 2.7.7.41 | g.1356.peg.2249 | -
Phosphatidylglycerol synthase (n-C18:0) | CDP-1,2-dioctadecanoylglycerol + Glycerol 3-phosphate → CMP + proton + Phosphatidylglycerophosphate (dioctadecanoyl, n-C18:0) | cytosol | 2.7.8.5 | g.1356.peg.2538 or g.1356.peg.1274 | -
phosphatidylglycerol phosphate phosphatase (n-C18:0) | Water + Phosphatidylglycerophosphate (dioctadecanoyl, n-C18:0) → Phosphatidylglycerol (dioctadecanoyl, n-C18:0) + hydrogenphosphate | cytosol | 3.1.3.27 | unknown gene | -
stearoyl-cardiolipin synthase | 2 Phosphatidylglycerol (dioctadecanoyl, n-C18:0) ⇌ cardiolipin (tetraoctadecanoyl, n-C18:0) + Glycerol | cytosol | - | g.1356.peg.1296 or g.1356.peg.276 | -
myristoyl-cardiolipin synthase | 2 Phosphatidylglycerol (ditetradecanoyl, n-C14:0) ⇌ cardiolipin (tetratetradecanoyl, n-C14:0) + Glycerol | cytosol | - | g.1356.peg.1296 or g.1356.peg.276 | -
palmitoyl-cardiolipin synthase | 2 Phosphatidylglycerol (dihexadecanoyl, n-C16:0) ⇌ cardiolipin (tetrahexadecanoyl, n-C16:0) + Glycerol | cytosol | - | g.1356.peg.276 or g.1356.peg.1296 | -
anteisopentadecanoyl-cardiolipin synthase | 2 Phosphatidylglycerol (12-methyl-tetradecanoyl, anteiso-C15) ⇌ cardiolipin (12-methyl-tetradecanoyl, anteiso-C15) + Glycerol | cytosol | - | g.1356.peg.276 or g.1356.peg.1296 | -
anteisoheptadecanoyl-cardiolipin synthase | 2 Phosphatidylglycerol (14-methyl-hexadecanoyl, anteiso-C17) ⇌ cardiolipin (14-methyl-hexadecanoyl, anteiso-C17) + Glycerol | cytosol | - | g.1356.peg.1296 or g.1356.peg.276 | -
isotetradecanoyl-cardiolipin synthase | 2 Phosphatidylglycerol (12-methyltridecanoyl, iso-C14) ⇌ cardiolipin (12-methyl-tridecanoyl, iso-C14) + Glycerol | cytosol | - | g.1356.peg.276 or g.1356.peg.1296 | -
isopentadecanoyl-cardiolipin synthase | 2 Phosphatidylglycerol (13-methyltetradecanoyl, iso-C15) ⇌ cardiolipin (13-methyl-tetradecanoyl, iso-C15) + Glycerol | cytosol | - | g.1356.peg.276 or g.1356.peg.1296 | -
isohexadecanoyl-cardiolipin synthase | 2 Phosphatidylglycerol (14-methylpentadecanoyl, iso-C16) ⇌ cardiolipin (14-methyl-pentadecanoyl, iso-C16) + Glycerol | cytosol | - | g.1356.peg.1296 or g.1356.peg.276 | -
isoheptadecanoyl-cardiolipin synthase | 2 Phosphatidylglycerol (15-methyl-hexadecanoyl, iso-C17) ⇌ cardiolipin (15-methyl-hexadecanoyl, iso-C17) + Glycerol | cytosol | - | g.1356.peg.276 or g.1356.peg.1296 | -
Glycerol Kinase | ATP + Glycerol → ADP + Glycerol 3-phosphate + proton | cytosol | 2.7.1.30 | g.1356.peg.1448 | -
glycerol-3-phosphate acyltransferase (C12:0) | Dodecanoyl-ACP (n-C12:0ACP) + Glycerol 3-phosphate → 1-acyl-sn-glycerol 3-phosphate(2-) + acyl carrier protein | cytosol | 2.3.1.15 | g.1356.peg.2582 and g.1356.peg.494 | -
1-tetradecanoyl-sn-glycerol 3-phosphate O-acyltransferase (n-C12:0) | 1-acyl-sn-glycerol 3-phosphate(2-) + Dodecanoyl-ACP (n-C12:0ACP) → acyl carrier protein + 1,2-didodecanoyl-sn-glycerol 3-phosphate | cytosol | 2.3.1.51 | g.1356.peg.10 or g.1356.peg.1081 | -
CDP-diacylglycerol synthetase (n-C12:0) | CTP + proton + 1,2-didodecanoyl-sn-glycerol 3-phosphate → CDP-1,2-didodecanoylglycerol + Diphosphate | cytosol | 2.7.7.41 | g.1356.peg.2249 | -
Phosphatidylglycerol synthase (n-C12:0) | CDP-1,2-didodecanoylglycerol + Glycerol 3-phosphate → CMP + proton + Phosphatidylglycerophosphate (didodecanoyl, n-C12:0) | cytosol | 2.7.8.5 | g.1356.peg.2538 or g.1356.peg.1274 | -
Phosphatidylserine syntase (n-C12:0) | CDP-1,2-didodecanoylglycerol + L-serine → CMP + proton + phosphatidylserine (didodecanoyl, n-C12:0) | cytosol | 2.7.8.8 | g.1356.peg.1503 | -
Phosphatidylserine decarboxylase (n-C12:0) | proton + phosphatidylserine (didodecanoyl, n-C12:0) → carbon dioxide + phosphatidylethanolamine (didodecanoyl, n-C12:0) | cytosol | 4.1.1.65 | g.1356.peg.1423 | -
Lysophospholipase L1 (2-acylglycerophosphotidate, n-C12:0) | 1-acyl-sn-glycerol 3-phosphate(2-) + Water → laurate + Glycerol 3-phosphate + proton | cytosol | - | g.1356.peg.1613 or g.1356.peg.2579 | -
glycerol-3-phosphate acyltransferase (C14:0) | Glycerol 3-phosphate + Myristoyl-ACP (n-C14:0ACP) → 1-tetradecanoyl-sn-glycerol 3-phosphate + acyl carrier protein | cytosol | 2.3.1.15 | g.1356.peg.494 and g.1356.peg.2582 | -
1-tetradecanoyl-sn-glycerol 3-phosphate O-acyltransferase (n-C14:0) | 1-tetradecanoyl-sn-glycerol 3-phosphate + Myristoyl-ACP (n-C14:0ACP) → acyl carrier protein + 1,2-ditetradecanoyl-sn-glycerol 3-phosphate | cytosol | 2.3.1.51 | g.1356.peg.10 or g.1356.peg.1081 | -
Lysophospholipase L1 (2-acylglycerophosphotidate, n-C14:0) | 1-tetradecanoyl-sn-glycerol 3-phosphate + Water → Glycerol 3-phosphate + proton + tetradecanoate (n-C14:0) | cytosol | - | g.1356.peg.1613 or g.1356.peg.2579 | -
glycerol-3-phosphate acyltransferase (C14:1) | Glycerol 3-phosphate + cis-tetradec-7-enoyl-[acyl-carrier protein] (n-C14:1) → 1-tetradec-7-enoyl-sn-glycerol 3-phosphate + acyl carrier protein | cytosol | 2.3.1.15 | g.1356.peg.2582 and g.1356.peg.494 | -
1-tetradec-7-enoyl-sn-glycerol 3-phosphate O-acyltransferase (n-C14:1) | 1-tetradec-7-enoyl-sn-glycerol 3-phosphate + cis-tetradec-7-enoyl-[acyl-carrier protein] (n-C14:1) → acyl carrier protein + 1,2-ditetradec-7-enoyl-sn-glycerol 3-phosphate | cytosol | 2.3.1.51 | g.1356.peg.10 or g.1356.peg.1081 | -
CDP-diacylglycerol synthetase (n-C14:1) | CTP + proton + 1,2-ditetradec-7-enoyl-sn-glycerol 3-phosphate → CDP-1,2-ditetradec-7-enoylglycerol + Diphosphate | cytosol | 2.7.7.41 | g.1356.peg.2249 | -
Phosphatidylglycerol synthase (n-C14:1) | CDP-1,2-ditetradec-7-enoylglycerol + Glycerol 3-phosphate → CMP + proton + Phosphatidylglycerophosphate (ditetradec-7-enoyl, n-C14:1) | cytosol | - | g.1356.peg.2538 or g.1356.peg.1274 | -
Phosphatidylserine syntase (n-C14:1) | CDP-1,2-ditetradec-7-enoylglycerol + L-serine → CMP + proton + phosphatidylserine (ditetradec-7-enoyl, n-C14:1) | cytosol | - | g.1356.peg.1503 | -
Phosphatidylserine decarboxylase (n-C14:1) | proton + phosphatidylserine (ditetradec-7-enoyl, n-C14:1) → carbon dioxide + phosphatidylethanolamine (ditetradec-7-enoyl, n-C14:1) | cytosol | - | g.1356.peg.1423 | -
Lysophospholipase L1 (2-acylglycerophosphotidate, n-C14:1) | 1-tetradec-7-enoyl-sn-glycerol 3-phosphate + Water → Glycerol 3-phosphate + proton + tetradecenoate (n-C14:1) | cytosol | - | g.1356.peg.1613 or g.1356.peg.2579 | -
glycerol-3-phosphate acyltransferase (C16:0) | Glycerol 3-phosphate + Palmitoyl-ACP (n-C16:0ACP) → 1-hexadecanoyl-sn-glycerol 3-phosphate + acyl carrier protein | cytosol | 2.3.1.15 | g.1356.peg.494 and g.1356.peg.2582 | -
palmitoyl-1-acylglycerol-3-phosphate O-acyltransferase | 1-hexadecanoyl-sn-glycerol 3-phosphate + Palmitoyl-CoA (n-C16:0CoA) → Coenzyme A + 1,2-dihexadecanoyl-sn-glycerol 3-phosphate | cytosol | - | g.1356.peg.1081 or g.1356.peg.10 | -
CDP-diacylglycerol synthetase (n-C16:0) | CTP + proton + 1,2-dihexadecanoyl-sn-glycerol 3-phosphate → CDP-1,2-dihexadecanoylglycerol + Diphosphate | cytosol | 2.7.7.41 | g.1356.peg.2249 | -
Phosphatidylglycerol synthase (n-C16:0) | CDP-1,2-dihexadecanoylglycerol + Glycerol 3-phosphate → CMP + proton + Phosphatidylglycerophosphate (dihexadecanoyl, n-C16:0) | cytosol | 2.7.8.5 | g.1356.peg.2538 or g.1356.peg.1274 | -
Phosphatidylserine syntase (n-C16:0) | CDP-1,2-dihexadecanoylglycerol + L-serine → CMP + proton + phosphatidylserine (dihexadecanoyl, n-C16:0) | cytosol | 2.7.8.8 | g.1356.peg.1503 | -
Phosphatidylserine decarboxylase (n-C16:0) | proton + phosphatidylserine (dihexadecanoyl, n-C16:0) → carbon dioxide + phosphatidylethanolamine (dihexadecanoyl, n-C16:0) | cytosol | 4.1.1.65 | g.1356.peg.1423 | -
1-hexadecanoyl-sn-glycerol 3-phosphate O-acyltransferase (n-C16:0) | 1-hexadecanoyl-sn-glycerol 3-phosphate + Palmitoyl-ACP (n-C16:0ACP) → acyl carrier protein + 1,2-dihexadecanoyl-sn-glycerol 3-phosphate | cytosol | 2.3.1.51 | g.1356.peg.1081 or g.1356.peg.10 | -
Lysophospholipase L1 (2-acylglycerophosphotidate, n-C16:0) | 1-hexadecanoyl-sn-glycerol 3-phosphate + Water → Glycerol 3-phosphate + proton + Hexadecanoate (n-C16:0) | cytosol | - | g.1356.peg.1613 or g.1356.peg.2579 | -
glycerol-3-phosphate acyltransferase (C16:1) | Glycerol 3-phosphate + cis-hexadec-9-enoyl-[acyl-carrier protein] (n-C16:1) → 1-hexadec-9-enoyl-sn-glycerol 3-phosphate + acyl carrier protein | cytosol | 2.3.1.15 | g.1356.peg.2582 and g.1356.peg.494 | -
1-hexadec-7-enoyl-sn-glycerol 3-phosphate O-acyltransferase (n-C16:1) | 1-hexadec-9-enoyl-sn-glycerol 3-phosphate + cis-hexadec-9-enoyl-[acyl-carrier protein] (n-C16:1) → acyl carrier protein + 1,2-dihexadec-9-enoyl-sn-glycerol 3-phosphate | cytosol | 2.3.1.51 | g.1356.peg.1081 or g.1356.peg.10 | -
CDP-diacylglycerol synthetase (n-C16:1) | CTP + proton + 1,2-dihexadec-9-enoyl-sn-glycerol 3-phosphate → CDP-1,2-dihexadec-9-enoylglycerol + Diphosphate | cytosol | 2.7.7.41 | g.1356.peg.2249 | -
Phosphatidylglycerol synthase (n-C16:1) | CDP-1,2-dihexadec-9-enoylglycerol + Glycerol 3-phosphate → CMP + proton + Phosphatidylglycerophosphate (dihexadec-9-enoyl, n-C16:1) | cytosol | 2.7.8.5 | g.1356.peg.1274 or g.1356.peg.2538 | -
Phosphatidylserine syntase (n-C16:1) | CDP-1,2-dihexadec-9-enoylglycerol + L-serine → CMP + proton + phosphatidylserine (dihexadec-9-enoyl, n-C16:1) | cytosol | 2.7.8.8 | g.1356.peg.1503 | -
Phosphatidylserine decarboxylase (n-C16:1) | proton + phosphatidylserine (dihexadec-9-enoyl, n-C16:1) → carbon dioxide + phosphatidylethanolamine (dihexadec-9enoyl, n-C16:1) | cytosol | 4.1.1.65 | g.1356.peg.1423 | -
Lysophospholipase L1 (2-acylglycerophosphotidate, n-C16:1) | 1-hexadec-9-enoyl-sn-glycerol 3-phosphate + Water → Glycerol 3-phosphate + proton + Hexadecenoate (n-C16:1) | cytosol | - | g.1356.peg.2579 or g.1356.peg.1613 | -
glycerol-3-phosphate acyltransferase (C18:0) | Glycerol 3-phosphate + Octadecanoyl-ACP (n-C18:0ACP) → 1-octadecanoyl-sn-glycerol 3-phosphate + acyl carrier protein | cytosol | 2.3.1.15 | g.1356.peg.2582 and g.1356.peg.494 | -
1-octadecanoyl-sn-glycerol 3-phosphate O-acyltransferase (n-C18:0) | 1-octadecanoyl-sn-glycerol 3-phosphate + Octadecanoyl-ACP (n-C18:0ACP) → acyl carrier protein + 1,2-dioctadecanoyl-sn-glycerol 3-phosphate | cytosol | 2.3.1.51 | g.1356.peg.10 or g.1356.peg.1081 | -
Phosphatidate phosphatase (n-C18:0) | Water + 1,2-dioctadecanoyl-sn-glycerol 3-phosphate → 1,2-Diacyl-sn-glycerol (dioctadecanoyl, n-C18:0) + hydrogenphosphate | cytosol | - | - | -
diacylglycerol kinase (n-C18:0) | 1,2-Diacyl-sn-glycerol (dioctadecanoyl, n-C18:0) + ATP → ADP + proton + 1,2-dioctadecanoyl-sn-glycerol 3-phosphate | cytosol | - | g.1356.peg.1461 | -
Lysophospholipase L1 (2-acylglycerophosphotidate, n-C18:0) | 1-octadecanoyl-sn-glycerol 3-phosphate + Water → Glycerol 3-phosphate + proton + octadecanoate (n-C18:0) | cytosol | - | g.1356.peg.1613 or g.1356.peg.2579 | -
glycerol-3-phosphate acyltransferase (C18:1) | Glycerol 3-phosphate + cis-octadec-11-enoyl-[acyl-carrier protein] (n-C18:1) → 1-octadec-11-enoyl-sn-glycerol 3-phosphate + acyl carrier protein | cytosol | 2.3.1.15 | g.1356.peg.2582 and g.1356.peg.494 | -
1-octadec-7-enoyl-sn-glycerol 3-phosphate O-acyltransferase (n-C18:1) | 1-octadec-11-enoyl-sn-glycerol 3-phosphate + cis-octadec-11-enoyl-[acyl-carrier protein] (n-C18:1) → acyl carrier protein + 1,2-dioctadec-11-enoyl-sn-glycerol 3-phosphate | cytosol | 2.3.1.51 | g.1356.peg.1081 or g.1356.peg.10 | -
CDP-diacylglycerol synthetase (n-C18:1) | CTP + proton + 1,2-dioctadec-11-enoyl-sn-glycerol 3-phosphate → CDP-1,2-dioctadec-11-enoylglycerol + Diphosphate | cytosol | 2.7.7.41 | g.1356.peg.2249 | -
Phosphatidylglycerol synthase (n-C18:1) | CDP-1,2-dioctadec-11-enoylglycerol + Glycerol 3-phosphate → CMP + proton + Phosphatidylglycerophosphate (dioctadec-11-enoyl, n-C18:1) | cytosol | 2.7.8.5 | g.1356.peg.1274 or g.1356.peg.2538 | -
Phosphatidylserine syntase (n-C18:1) | CDP-1,2-dioctadec-11-enoylglycerol + L-serine → CMP + proton + phosphatidylserine (dioctadec-11-enoyl, n-C18:1) | cytosol | 2.7.8.8 | g.1356.peg.1503 | -
Phosphatidylserine decarboxylase (n-C18:1) | proton + phosphatidylserine (dioctadec-11-enoyl, n-C18:1) → carbon dioxide + phosphatidylethanolamine (dioctadec-11-enoyl, n-C18:1) | cytosol | 4.1.1.65 | g.1356.peg.1423 | -
Lysophospholipase L1 (2-acylglycerophosphotidate, n-C18:1) | 1-octadec-11-enoyl-sn-glycerol 3-phosphate + Water → Glycerol 3-phosphate + proton + octadecenoate (n-C18:1) | cytosol | - | g.1356.peg.1613 or g.1356.peg.2579 | -
anteisopentadecanoyl-glycerol-3-phosphate O-acyltransferase | fa4coa,Anteiso-C15:0 CoA Anteisopentadecanoyl-CoA + Glycerol 3-phosphate + proton → 1-anteisopentadecanoyl-sn-glycerol 3-phosphate (12-methyl-tetradecanoyl, anteiso-C15) + Coenzyme A | cytosol | - | g.1356.peg.2582 and g.1356.peg.494 | -
anteisopentadecanoyl-1-acylglycerol-3-phosphate O-acyltransferase | 1-anteisopentadecanoyl-sn-glycerol 3-phosphate (12-methyl-tetradecanoyl, anteiso-C15) + fa4coa,Anteiso-C15:0 CoA Anteisopentadecanoyl-CoA → Coenzyme A + proton + 1,2-dianteisopentadecanoyl-sn-glycerol 3-phosphate (12-methyl-tetradecanoyl, anteiso-C15) | cytosol | - | g.1356.peg.10 or g.1356.peg.1081 | -
anteisopentadecanoyl-phosphatidate cytidylyltransferase | CTP + proton + 1,2-dianteisopentadecanoyl-sn-glycerol 3-phosphate (12-methyl-tetradecanoyl, anteiso-C15) → CDP-1,2-dianteisopentadecanoylglycerol (12-methyl-tetradecanoyl, anteiso-C15) + Diphosphate | cytosol | - | g.1356.peg.2249 | -
anteisopentadecanoyl-CDPdiacylglycerolsn-glycerol-3-phosphate 3-phosphatidyltransferase | CDP-1,2-dianteisopentadecanoylglycerol (12-methyl-tetradecanoyl, anteiso-C15) + Glycerol 3-phosphate → CMP + proton + Phosphatidylglycerophosphate (12-methyl-tetradecanoyl, anteiso-C15) | cytosol | - | g.1356.peg.2538 or g.1356.peg.1274 | -
anteisopentadecanoyl-CDPdiacylglycerol-serine O-phosphatidyltransferase | CDP-1,2-dianteisopentadecanoylglycerol (12-methyl-tetradecanoyl, anteiso-C15) + L-serine → CMP + proton + Phosphatidylserine (12-methyl-tetradecanoyl, anteiso-C15) | cytosol | - | g.1356.peg.1503 | -
anteisopentadecanoyl-phosphatidylserine decarboxylase | proton + Phosphatidylserine (12-methyl-tetradecanoyl, anteiso-C15) → carbon dioxide + Phosphatidylethanolamine (12-methyl-tetradecanoyl, anteiso-C15) | cytosol | - | g.1356.peg.1423 | -
anteisoheptadecanoyl-glycerol-3-phosphate O-acyltransferase | fa12coa,Anteiso-C17:0 CoA Anteisoheptadecanoyl-CoA + Glycerol 3-phosphate → 1-anteisoheptadecanoyl-sn-glycerol 3-phosphate (14-methyl-hexadecanoyl, anteiso-C17) + Coenzyme A | cytosol | - | g.1356.peg.494 and g.1356.peg.2582 | -
anteisoheptadecanoyl-1-acylglycerol-3-phosphate O-acyltransferase | 1-anteisoheptadecanoyl-sn-glycerol 3-phosphate (14-methyl-hexadecanoyl, anteiso-C17) + fa12coa,Anteiso-C17:0 CoA Anteisoheptadecanoyl-CoA → Coenzyme A + 1,2-dianteisoheptadecanoyl-sn-glycerol 3-phosphate (14-methyl-hexadecanoyl, anteiso-C17) | cytosol | - | g.1356.peg.10 or g.1356.peg.1081 | -
anteisoheptadecanoyl-phosphatidate cytidylyltransferase | CTP + proton + 1,2-dianteisoheptadecanoyl-sn-glycerol 3-phosphate (14-methyl-hexadecanoyl, anteiso-C17) → CDP-1,2-dianteisoheptadecanoylglycerol (14-methyl-hexadecanoyl, anteiso-C17) + Diphosphate | cytosol | - | g.1356.peg.2249 | -
anteisoheptadecanoyl-CDPdiacylglycerolsn-glycerol-3-phosphate 3-phosphatidyltransferase | CDP-1,2-dianteisoheptadecanoylglycerol (14-methyl-hexadecanoyl, anteiso-C17) + Glycerol 3-phosphate → CMP + proton + Phosphatidylglycerophosphate (14-methyl-hexadecanoyl, anteiso-C17) | cytosol | - | g.1356.peg.1274 or g.1356.peg.2538 | -
anteisoheptadecanoyl-Phosphatidylglycerophosphate phosphohydrolase | Water + Phosphatidylglycerophosphate (14-methyl-hexadecanoyl, anteiso-C17) → Phosphatidylglycerol (14-methyl-hexadecanoyl, anteiso-C17) + hydrogenphosphate | cytosol | - | unknown gene | -
anteisoheptadecanoyl-CDPdiacylglycerol-serine O-phosphatidyltransferase | CDP-1,2-dianteisoheptadecanoylglycerol (14-methyl-hexadecanoyl, anteiso-C17) + L-serine → CMP + proton + Phosphatidylserine (14-methyl-hexadecanoyl, anteiso-C17) | cytosol | - | g.1356.peg.1503 | -
anteisoheptadecanoyl-phosphatidylserine decarboxylase | proton + Phosphatidylserine (14-methyl-hexadecanoyl, anteiso-C17) → carbon dioxide + Phosphatidylethanolamine (14-methyl-hexadecanoyl, anteiso-C17) | cytosol | - | g.1356.peg.1423 | -
anteisoheptadecanoyl-phosphatidic acid phosphatase | Water + 1,2-dianteisoheptadecanoyl-sn-glycerol 3-phosphate (14-methyl-hexadecanoyl, anteiso-C17) → 1,2-Dianteisoheptadecanoyl-sn-glycerol + hydrogenphosphate | cytosol | - | - | -
anteisoheptadecanoyl-UDP-glucosyltransferase (monoglucosyl) | 1,2-Dianteisoheptadecanoyl-sn-glycerol + UDPglucose ⇌ proton + Monoglucosyl-1,2 dianteisoheptadecanoylglycerol + UDP | cytosol | - | unknown gene | -

Subsystem: Glycerophospholipid metabolism